Butanoate metabolism in Rhodotorula toruloides NP11
Subsystem of Rhodosporidium toruloides-GEM_v1.3.0 (ranaabarghout/kinGEMs), a genome-scale metabolic model of Rhodotorula toruloides NP11. It holds 12 reactions and 8 genes.
The model file names no subsystems; reactions are grouped by the subsystem or pathway that their identifiers have in BiGG, VMH, KEGG or MetaCyc, so a group may be only a fragment of its pathway.

1. (R,R)-butanediol dehydrogenase, EC 1.1.1.4
   (R,R)-2,3-butanediol + NAD => (R)-acetoin + H+ + NADH  (cytoplasm)
   Genes: RHTO_04102
   Rhea 24340; KEGG R02946; MetaNetX MNXR107844;MNXR134334
   Note: Included by getModelFromHomology

2. (R)-Acetoin:NAD+ oxidoreductase, EC 1.1.1.303
   (R)-acetoin + NAD => H+ + NADH + diacetyl  (cytoplasm)
   Genes: RHTO_04102
   Rhea 22900; KEGG R02855;R02343; MetaNetX MNXR95419;MNXR107452
   Note: Included by getModelFromHomology

3. 2-aceto-2-hydroxybutanoate synthase, EC 2.2.1.6
   2-oxobutanoate + H+ + pyruvate => (S)-2-acetyl-2-hydroxybutanoate + CO2  (mitochondrion)
   Genes: (RHTO_03988 and RHTO_03298) or RHTO_03298
   Rhea 27654; KEGG R08648; MetaNetX MNXR95260
   Note: Included by getModelFromHomology

4. acetolactate synthase, EC 2.2.1.6
   H+ + 2 pyruvate => 2-acetyllactic acid + CO2  (mitochondrion)
   Genes: (RHTO_03988 and RHTO_03298) or RHTO_03298
   Rhea 20501; KEGG R00006; MetaNetX MNXR106335
   Note: Included by getModelFromHomology

5. acetyl-CoA C-acetyltransferase, EC 2.3.1.9
   2 acetyl-CoA => acetoacetyl-CoA + CoA  (cytoplasm)
   Genes: RHTO_02048
   Rhea 21036; KEGG R00238; MetaNetX MNXR95194
   Note: Included by getModelFromHomology

6. hydroxymethylglutaryl CoA synthase, EC 2.3.3.10
   acetoacetyl-CoA + acetyl-CoA + H2O => 3-hydroxy-3-methylglutaryl-CoA + CoA + H+  (cytoplasm)
   Genes: RHTO_02305
   Rhea 10188; KEGG R01978; MetaNetX MNXR100660;MNXR107257
   Note: Included by getModelFromHomology

7. acetyl-CoA C-acetyltransferase, EC 2.3.1.9
   2 acetyl-CoA => acetoacetyl-CoA + CoA  (mitochondrion)
   Genes: RHTO_02048
   Rhea 21036; KEGG R00238; MetaNetX MNXR95194
   Note: Included by getModelFromHomology

8. hydroxymethylglutaryl CoA synthase, EC 2.3.3.10
   acetoacetyl-CoA + acetyl-CoA + H2O => 3-hydroxy-3-methylglutaryl-CoA + CoA + H+  (mitochondrion)
   Genes: RHTO_02305
   Rhea 10188; KEGG R01978; MetaNetX MNXR100660;MNXR107257
   Note: Included by getModelFromHomology

9. Probable diacetyl reductase [(R)-acetoin forming] 2 (EC 1.1.1.303)
   NAD [nucleus] + (R)-acetoin [nucleus] => H+ [cytoplasm] + diacetyl [nucleus] + NADH [nucleus]
   Genes: RHTO_04102
   Rhea 22900; KEGG R02855;R02343; MetaNetX MNXR95419;MNXR107452
   Note: Included by getModelFromHomology

10. 4-aminobutyrate transaminase, EC 2.6.1.19
   2-oxoglutarate + gamma-aminobutyrate => L-glutamate + succinic semialdehyde  (cytoplasm)
   Genes: RHTO_00202
   Rhea 23352; KEGG R01648; MetaNetX MNXR95186
   Note: Included by getModelFromHomology

11. glutamate decarboxylase, EC 4.1.1.15
   H+ + L-glutamate => CO2 + gamma-aminobutyrate  (cytoplasm)
   Genes: RHTO_01440
   Rhea 17785; KEGG R00261; MetaNetX MNXR95942
   Note: Included by getModelFromHomology

12. succinate-semialdehyde dehydrogenase (NADP), EC 1.2.1.16
   H2O + NADP(+) + succinic semialdehyde => 2 H+ + NADPH + succinate  (cytoplasm)
   Genes: RHTO_02062
   Rhea 13213; KEGG R00714; MetaNetX MNXR104541
   Note: Included by getModelFromHomology